Metabolic pathways - Methylophilus sp. TWE2 (part 1 of 6)
KEGG pathway meu01100
Organism: Methylophilus sp. TWE2 (Prokaryotes > Bacteria > Betaproteobacteria > Methylophilus)
Genes are placed on KEGG's reference pathway by orthology. The organism may not use every step.
Class: Pathway map

Fatty acid biosynthesis, elongation (module M00083, complete in this genome):
1) Acetyl-[acyl-carrier protein] + Malonyl-[acyl-carrier protein] <=> Acetoacetyl-[acp]. Acetyl-[acyl-carrier protein] + Malonyl-[acyl-carrier protein] <=> Acetoacetyl-[acp] + CO2 + Acyl-carrier protein (R04355, EC 2.3.1.179, 2.3.1.41). Catalysed by 3-oxoacyl-[acyl-carrier-protein] synthase I: ACJ67_06650; 3-oxoacyl-[acyl-carrier-protein] synthase II: ACJ67_07315, ACJ67_10425.
2) Acetoacetyl-[acp] <=> (3R)-3-Hydroxybutanoyl-[acyl-carrier protein]. (3R)-3-Hydroxybutanoyl-[acyl-carrier protein] + NADP+ <=> Acetoacetyl-[acp] + NADPH + H+ (R04533, EC 1.1.1.100). Catalysed by 3-oxoacyl-[acyl-carrier protein] reductase: ACJ67_00170, fabG (ACJ67_07305), ACJ67_08660.
3) (3R)-3-Hydroxybutanoyl-[acyl-carrier protein] <=> But-2-enoyl-[acyl-carrier protein]. (3R)-3-Hydroxybutanoyl-[acyl-carrier protein] <=> But-2-enoyl-[acyl-carrier protein] + H2O (R04428, EC 4.2.1.59). Catalysed by 3-hydroxyacyl-[acyl-carrier protein] dehydratase / trans-2-decenoyl-[acyl-carrier protein] isomerase: ACJ67_06645; 3-hydroxyacyl-[acyl-carrier-protein] dehydratase: ACJ67_05885.
4) But-2-enoyl-[acyl-carrier protein] <=> Butyryl-[acp]. Butyryl-[acp] + NAD+ <=> But-2-enoyl-[acyl-carrier protein] + NADH + H+ (R04429, EC 1.3.1.9). Catalysed by enoyl-[acyl-carrier protein] reductase I: ACJ67_07545. Alternatively: Butyryl-[acp] + NADP+ <=> But-2-enoyl-[acyl-carrier protein] + NADPH + H+ (R04430, EC 1.3.1.10). Catalysed by enoyl-[acyl-carrier protein] reductase I: ACJ67_07545.
5) Butyryl-[acp] + Malonyl-[acyl-carrier protein] <=> 3-Oxohexanoyl-[acp]. Butyryl-[acp] + Malonyl-[acyl-carrier protein] <=> 3-Oxohexanoyl-[acp] + CO2 + Acyl-carrier protein (R04952, EC 2.3.1.179, 2.3.1.41). Catalysed by 3-oxoacyl-[acyl-carrier-protein] synthase I: ACJ67_06650; 3-oxoacyl-[acyl-carrier-protein] synthase II: ACJ67_07315, ACJ67_10425.
6) 3-Oxohexanoyl-[acp] <=> (3R)-3-Hydroxyhexanoyl-[acyl-carrier protein]. (3R)-3-Hydroxyhexanoyl-[acyl-carrier protein] + NADP+ <=> 3-Oxohexanoyl-[acp] + NADPH + H+ (R04953, EC 1.1.1.100). Catalysed by 3-oxoacyl-[acyl-carrier protein] reductase: ACJ67_00170, fabG, ACJ67_08660.
7) (3R)-3-Hydroxyhexanoyl-[acyl-carrier protein] <=> trans-Hex-2-enoyl-[acp]. (3R)-3-Hydroxyhexanoyl-[acyl-carrier protein] <=> trans-Hex-2-enoyl-[acp] + H2O (R04954, EC 4.2.1.59). Catalysed by 3-hydroxyacyl-[acyl-carrier protein] dehydratase / trans-2-decenoyl-[acyl-carrier protein] isomerase: ACJ67_06645; 3-hydroxyacyl-[acyl-carrier-protein] dehydratase: ACJ67_05885.
8) trans-Hex-2-enoyl-[acp] <=> Hexanoyl-[acp]. Hexanoyl-[acp] + NAD+ <=> trans-Hex-2-enoyl-[acp] + NADH + H+ (R04955, EC 1.3.1.9). Catalysed by enoyl-[acyl-carrier protein] reductase I: ACJ67_07545. Alternatively: Hexanoyl-[acp] + NADP+ <=> trans-Hex-2-enoyl-[acp] + NADPH + H+ (R04956, EC 1.3.1.10). Catalysed by enoyl-[acyl-carrier protein] reductase I: ACJ67_07545.
9) Hexanoyl-[acp] + Malonyl-[acyl-carrier protein] <=> 3-Oxooctanoyl-[acp]. Hexanoyl-[acp] + Malonyl-[acyl-carrier protein] <=> 3-Oxooctanoyl-[acp] + CO2 + Acyl-carrier protein (R04957, EC 2.3.1.179, 2.3.1.41). Catalysed by 3-oxoacyl-[acyl-carrier-protein] synthase I: ACJ67_06650; 3-oxoacyl-[acyl-carrier-protein] synthase II: ACJ67_07315, ACJ67_10425.
10) 3-Oxooctanoyl-[acp] <=> (3R)-3-Hydroxyoctanoyl-[acyl-carrier protein]. (3R)-3-Hydroxyoctanoyl-[acyl-carrier protein] + NADP+ <=> 3-Oxooctanoyl-[acp] + NADPH + H+ (R04536, EC 1.1.1.100). Catalysed by 3-oxoacyl-[acyl-carrier protein] reductase: ACJ67_00170, fabG, ACJ67_08660.
11) (3R)-3-Hydroxyoctanoyl-[acyl-carrier protein] <=> trans-Oct-2-enoyl-[acp]. (3R)-3-Hydroxyoctanoyl-[acyl-carrier protein] <=> trans-Oct-2-enoyl-[acp] + H2O (R04537, EC 4.2.1.59). Catalysed by 3-hydroxyacyl-[acyl-carrier protein] dehydratase / trans-2-decenoyl-[acyl-carrier protein] isomerase: ACJ67_06645; 3-hydroxyacyl-[acyl-carrier-protein] dehydratase: ACJ67_05885.
12) trans-Oct-2-enoyl-[acp] <=> Octanoyl-[acp]. Octanoyl-[acp] + NAD+ <=> trans-Oct-2-enoyl-[acp] + NADH + H+ (R04958, EC 1.3.1.9). Catalysed by enoyl-[acyl-carrier protein] reductase I: ACJ67_07545. Alternatively: Octanoyl-[acp] + NADP+ <=> trans-Oct-2-enoyl-[acp] + NADPH + H+ (R04959, EC 1.3.1.10). Catalysed by enoyl-[acyl-carrier protein] reductase I: ACJ67_07545.
13) Octanoyl-[acp] + Malonyl-[acyl-carrier protein] <=> 3-Oxodecanoyl-[acp]. Octanoyl-[acp] + Malonyl-[acyl-carrier protein] <=> 3-Oxodecanoyl-[acp] + CO2 + Acyl-carrier protein (R04960, EC 2.3.1.179, 2.3.1.41). Catalysed by 3-oxoacyl-[acyl-carrier-protein] synthase I: ACJ67_06650; 3-oxoacyl-[acyl-carrier-protein] synthase II: ACJ67_07315, ACJ67_10425.
14) 3-Oxodecanoyl-[acp] <=> (3R)-3-Hydroxydecanoyl-[acyl-carrier protein]. (3R)-3-Hydroxydecanoyl-[acyl-carrier protein] + NADP+ <=> 3-Oxodecanoyl-[acp] + NADPH (R04534, EC 1.1.1.100). Catalysed by 3-oxoacyl-[acyl-carrier protein] reductase: ACJ67_00170, fabG, ACJ67_08660.
15) (3R)-3-Hydroxydecanoyl-[acyl-carrier protein] <=> trans-Dec-2-enoyl-[acp]. (3R)-3-Hydroxydecanoyl-[acyl-carrier protein] <=> trans-Dec-2-enoyl-[acp] + H2O (R04535, EC 4.2.1.59). Catalysed by 3-hydroxyacyl-[acyl-carrier protein] dehydratase / trans-2-decenoyl-[acyl-carrier protein] isomerase: ACJ67_06645; 3-hydroxyacyl-[acyl-carrier-protein] dehydratase: ACJ67_05885.
16) trans-Dec-2-enoyl-[acp] <=> Decanoyl-[acp]. Decanoyl-[acp] + NAD+ <=> trans-Dec-2-enoyl-[acp] + NADH + H+ (R04961, EC 1.3.1.9). Catalysed by enoyl-[acyl-carrier protein] reductase I: ACJ67_07545. Alternatively: Decanoyl-[acp] + NADP+ <=> trans-Dec-2-enoyl-[acp] + NADPH + H+ (R04962, EC 1.3.1.10). Catalysed by enoyl-[acyl-carrier protein] reductase I: ACJ67_07545.
17) Decanoyl-[acp] + Malonyl-[acyl-carrier protein] <=> 3-Oxododecanoyl-[acp]. Decanoyl-[acp] + Malonyl-[acyl-carrier protein] <=> 3-Oxododecanoyl-[acp] + CO2 + Acyl-carrier protein (R04963, EC 2.3.1.179, 2.3.1.41). Catalysed by 3-oxoacyl-[acyl-carrier-protein] synthase I: ACJ67_06650; 3-oxoacyl-[acyl-carrier-protein] synthase II: ACJ67_07315, ACJ67_10425.
18) 3-Oxododecanoyl-[acp] <=> (3R)-3-Hydroxydodecanoyl-[acyl-carrier protein]. (3R)-3-Hydroxydodecanoyl-[acyl-carrier protein] + NADP+ <=> 3-Oxododecanoyl-[acp] + NADPH + H+ (R04964, EC 1.1.1.100). Catalysed by 3-oxoacyl-[acyl-carrier protein] reductase: ACJ67_00170, fabG, ACJ67_08660.
19) (3R)-3-Hydroxydodecanoyl-[acyl-carrier protein] <=> trans-Dodec-2-enoyl-[acp]. (3R)-3-Hydroxydodecanoyl-[acyl-carrier protein] <=> trans-Dodec-2-enoyl-[acp] + H2O (R04965, EC 4.2.1.59). Catalysed by 3-hydroxyacyl-[acyl-carrier protein] dehydratase / trans-2-decenoyl-[acyl-carrier protein] isomerase: ACJ67_06645; 3-hydroxyacyl-[acyl-carrier-protein] dehydratase: ACJ67_05885.
20) trans-Dodec-2-enoyl-[acp] <=> Dodecanoyl-[acyl-carrier protein]. Dodecanoyl-[acyl-carrier protein] + NAD+ <=> trans-Dodec-2-enoyl-[acp] + NADH + H+ (R04724, EC 1.3.1.9). Catalysed by enoyl-[acyl-carrier protein] reductase I: ACJ67_07545. Alternatively: Dodecanoyl-[acyl-carrier protein] + NADP+ <=> trans-Dodec-2-enoyl-[acp] + NADPH + H+ (R04725, EC 1.3.1.10). Catalysed by enoyl-[acyl-carrier protein] reductase I: ACJ67_07545.
21) Dodecanoyl-[acyl-carrier protein] + Malonyl-[acyl-carrier protein] <=> 3-Oxotetradecanoyl-[acp]. Dodecanoyl-[acyl-carrier protein] + Malonyl-[acyl-carrier protein] <=> 3-Oxotetradecanoyl-[acp] + CO2 + Acyl-carrier protein (R04726, EC 2.3.1.179, 2.3.1.41). Catalysed by 3-oxoacyl-[acyl-carrier-protein] synthase I: ACJ67_06650; 3-oxoacyl-[acyl-carrier-protein] synthase II: ACJ67_07315, ACJ67_10425.
22) 3-Oxotetradecanoyl-[acp] <=> (3R)-3-Hydroxytetradecanoyl-[acyl-carrier protein]. (3R)-3-Hydroxytetradecanoyl-[acyl-carrier protein] + NADP+ <=> 3-Oxotetradecanoyl-[acp] + NADPH + H+ (R04566, EC 1.1.1.100). Catalysed by 3-oxoacyl-[acyl-carrier protein] reductase: ACJ67_00170, fabG, ACJ67_08660.
23) (3R)-3-Hydroxytetradecanoyl-[acyl-carrier protein] <=> trans-Tetradec-2-enoyl-[acp]. (3R)-3-Hydroxytetradecanoyl-[acyl-carrier protein] <=> trans-Tetradec-2-enoyl-[acp] + H2O (R04568, EC 4.2.1.59). Catalysed by 3-hydroxyacyl-[acyl-carrier protein] dehydratase / trans-2-decenoyl-[acyl-carrier protein] isomerase: ACJ67_06645; 3-hydroxyacyl-[acyl-carrier-protein] dehydratase: ACJ67_05885.
24) trans-Tetradec-2-enoyl-[acp] <=> Tetradecanoyl-[acp]. Tetradecanoyl-[acp] + NAD+ <=> trans-Tetradec-2-enoyl-[acp] + NADH + H+ (R04966, EC 1.3.1.9). Catalysed by enoyl-[acyl-carrier protein] reductase I: ACJ67_07545. Alternatively: Tetradecanoyl-[acp] + NADP+ <=> trans-Tetradec-2-enoyl-[acp] + NADPH + H+ (R04967, EC 1.3.1.10). Catalysed by enoyl-[acyl-carrier protein] reductase I: ACJ67_07545.
25) Tetradecanoyl-[acp] + Malonyl-[acyl-carrier protein] <=> 3-Oxohexadecanoyl-[acp]. Tetradecanoyl-[acp] + Malonyl-[acyl-carrier protein] <=> 3-Oxohexadecanoyl-[acp] + CO2 + Acyl-carrier protein (R04968, EC 2.3.1.179, 2.3.1.41). Catalysed by 3-oxoacyl-[acyl-carrier-protein] synthase I: ACJ67_06650; 3-oxoacyl-[acyl-carrier-protein] synthase II: ACJ67_07315, ACJ67_10425.
26) 3-Oxohexadecanoyl-[acp] <=> (3R)-3-Hydroxypalmitoyl-[acyl-carrier protein]. (3R)-3-Hydroxypalmitoyl-[acyl-carrier protein] + NADP+ <=> 3-Oxohexadecanoyl-[acp] + NADPH + H+ (R04543, EC 1.1.1.100). Catalysed by 3-oxoacyl-[acyl-carrier protein] reductase: ACJ67_00170, fabG, ACJ67_08660.
27) (3R)-3-Hydroxypalmitoyl-[acyl-carrier protein] <=> trans-Hexadec-2-enoyl-[acp]. (3R)-3-Hydroxypalmitoyl-[acyl-carrier protein] <=> trans-Hexadec-2-enoyl-[acp] + H2O (R04544, EC 4.2.1.59). Catalysed by 3-hydroxyacyl-[acyl-carrier protein] dehydratase / trans-2-decenoyl-[acyl-carrier protein] isomerase: ACJ67_06645; 3-hydroxyacyl-[acyl-carrier-protein] dehydratase: ACJ67_05885.
28) trans-Hexadec-2-enoyl-[acp] <=> Hexadecanoyl-[acp]. Hexadecanoyl-[acp] + NAD+ <=> trans-Hexadec-2-enoyl-[acp] + NADH + H+ (R04969, EC 1.3.1.9). Catalysed by enoyl-[acyl-carrier protein] reductase I: ACJ67_07545. Alternatively: Hexadecanoyl-[acp] + NADP+ <=> trans-Hexadec-2-enoyl-[acp] + NADPH + H+ (R04970, EC 1.3.1.10). Catalysed by enoyl-[acyl-carrier protein] reductase I: ACJ67_07545.

Tetrahydrofolate biosynthesis, GTP => THF (module M00126, complete in this genome):
1) GTP <=> Formamidopyrimidine nucleoside triphosphate. GTP + H2O <=> Formamidopyrimidine nucleoside triphosphate (R00428, EC 3.5.4.16). Catalysed by GTP cyclohydrolase IB: ACJ67_03120.
2) Formamidopyrimidine nucleoside triphosphate <=> 2,5-Diaminopyrimidine nucleoside triphosphate. Formamidopyrimidine nucleoside triphosphate + H2O <=> 2,5-Diaminopyrimidine nucleoside triphosphate + Formate (R05046, EC 3.5.4.16). Catalysed by GTP cyclohydrolase IB: ACJ67_03120.
3) 2,5-Diaminopyrimidine nucleoside triphosphate <=> 2,5-Diamino-6-(5'-triphosphoryl-3',4'-trihydroxy-2'-oxopentyl)-amino-4-oxopyrimidine (R05048, EC 3.5.4.16). Catalysed by GTP cyclohydrolase IB: ACJ67_03120.
4) 2,5-Diamino-6-(5'-triphosphoryl-3',4'-trihydroxy-2'-oxopentyl)-amino-4-oxopyrimidine <=> 7,8-Dihydroneopterin 3'-triphosphate. 7,8-Dihydroneopterin 3'-triphosphate + H2O <=> 2,5-Diamino-6-(5'-triphosphoryl-3',4'-trihydroxy-2'-oxopentyl)-amino-4-oxopyrimidine (R04639, EC 3.5.4.16). Catalysed by GTP cyclohydrolase IB: ACJ67_03120.
5) 7,8-Dihydroneopterin 3'-triphosphate <=> Dihydroneopterin phosphate. 7,8-Dihydroneopterin 3'-triphosphate + H2O <=> Dihydroneopterin phosphate + Diphosphate (R04638, EC 3.6.1.67). Catalysed by dihydroneopterin triphosphate diphosphatase: ACJ67_00655.
6) Dihydroneopterin phosphate <=> 7,8-Dihydroneopterin. Reaction R04621. No gene is listed for this step.
  Alternative to steps 5-6: 7,8-Dihydroneopterin 3'-triphosphate <=> 7,8-Dihydroneopterin. 7,8-Dihydroneopterin 3'-triphosphate + 3 H2O <=> 7,8-Dihydroneopterin + 3 Orthophosphate (R04620, EC 3.1.3.1). Catalysed by alkaline phosphatase: ACJ67_05975.
7) 7,8-Dihydroneopterin <=> 6-(Hydroxymethyl)-7,8-dihydropterin. 7,8-Dihydroneopterin <=> Glycolaldehyde + 6-(Hydroxymethyl)-7,8-dihydropterin (R03504, EC 4.1.2.25). Catalysed by 7,8-dihydroneopterin aldolase/epimerase/oxygenase: ACJ67_12930.
8) 6-(Hydroxymethyl)-7,8-dihydropterin <=> 6-Hydroxymethyl-7,8-dihydropterin diphosphate. ATP + 6-(Hydroxymethyl)-7,8-dihydropterin <=> AMP + 6-Hydroxymethyl-7,8-dihydropterin diphosphate (R03503, EC 2.7.6.3). Catalysed by 2-amino-4-hydroxy-6-hydroxymethyldihydropteridine diphosphokinase: ACJ67_11810.
9) From the product of step 7: 6-(Hydroxymethyl)-7,8-dihydropterin <=> Dihydropteroate. 6-(Hydroxymethyl)-7,8-dihydropterin + 4-Aminobenzoate <=> Dihydropteroate + H2O (R03066, EC 2.5.1.15). Catalysed by dihydropteroate synthase: ACJ67_09850.
10) From the product of step 8: 6-Hydroxymethyl-7,8-dihydropterin diphosphate <=> Dihydropteroate. 6-Hydroxymethyl-7,8-dihydropterin diphosphate + 4-Aminobenzoate <=> Diphosphate + Dihydropteroate (R03067, EC 2.5.1.15). Catalysed by dihydropteroate synthase: ACJ67_09850.
11) Dihydropteroate <=> Dihydrofolate. ATP + Dihydropteroate + L-Glutamate <=> ADP + Orthophosphate + Dihydrofolate (R02237, EC 6.3.2.12, 6.3.2.17). Catalysed by dihydrofolate synthase / folylpolyglutamate synthase: ACJ67_08275.
12) Dihydrofolate <=> Tetrahydrofolate. Tetrahydrofolate + NAD+ <=> Dihydrofolate + NADH + H+ (R00936, EC 1.5.1.3). Catalysed by dihydrofolate reductase: ACJ67_06145. Alternatively: Tetrahydrofolate + NADP+ <=> Dihydrofolate + NADPH + H+ (R00939, EC 1.5.1.3). Catalysed by dihydrofolate reductase: ACJ67_06145.

Pentose phosphate pathway (Pentose phosphate cycle) (module M00004, complete in this genome):
1) beta-D-Glucose 6-phosphate <=> D-Glucono-1,5-lactone 6-phosphate. beta-D-Glucose 6-phosphate + NADP+ <=> D-Glucono-1,5-lactone 6-phosphate + NADPH + H+ (R02736, EC 1.1.1.363, 1.1.1.49). Catalysed by glucose-6-phosphate 1-dehydrogenase: ACJ67_06160. Alternatively: beta-D-Glucose 6-phosphate + NAD+ <=> D-Glucono-1,5-lactone 6-phosphate + NADH + H+ (R10907, EC 1.1.1.363). Catalysed by glucose-6-phosphate 1-dehydrogenase: ACJ67_06160.
2) D-Glucono-1,5-lactone 6-phosphate <=> 6-Phospho-D-gluconate. D-Glucono-1,5-lactone 6-phosphate + H2O <=> 6-Phospho-D-gluconate (R02035, EC 3.1.1.31). Catalysed by 6-phosphogluconolactonase: ACJ67_06170.
3) 6-Phospho-D-gluconate <=> D-Ribulose 5-phosphate. 6-Phospho-D-gluconate + NADP+ <=> D-Ribulose 5-phosphate + CO2 + NADPH + H+ (R01528, EC 1.1.1.44). Catalysed by 6-phosphogluconate dehydrogenase: ACJ67_06165, ACJ67_13435. Alternatively: 6-Phospho-D-gluconate + NAD+ <=> D-Ribulose 5-phosphate + CO2 + NADH + H+ (R10221, EC 1.1.1.343). Catalysed by 6-phosphogluconate dehydrogenase: ACJ67_06165, ACJ67_13435.
4) D-Ribulose 5-phosphate <=> D-Xylulose 5-phosphate (R01529, EC 5.1.3.1). Catalysed by ribulose-phosphate 3-epimerase: ACJ67_14195.
5) From the product of step 3: D-Ribulose 5-phosphate <=> D-Ribose 5-phosphate. D-Ribose 5-phosphate <=> D-Ribulose 5-phosphate (R01056, EC 5.3.1.6). Catalysed by ribose 5-phosphate isomerase A: ACJ67_09670, ACJ67_13650.
6) D-Ribose 5-phosphate + D-Xylulose 5-phosphate <=> Sedoheptulose 7-phosphate + D-Glyceraldehyde 3-phosphate. Sedoheptulose 7-phosphate + D-Glyceraldehyde 3-phosphate <=> D-Ribose 5-phosphate + D-Xylulose 5-phosphate (R01641, EC 2.2.1.1). Catalysed by transketolase: ACJ67_12355.
7) Sedoheptulose 7-phosphate + D-Glyceraldehyde 3-phosphate <=> D-Erythrose 4-phosphate + D-Fructose 6-phosphate (R08575, EC 2.2.1.2). Catalysed by transaldolase: ACJ67_07415.
8) D-Erythrose 4-phosphate + D-Xylulose 5-phosphate <=> D-Fructose 6-phosphate + D-Glyceraldehyde 3-phosphate. D-Fructose 6-phosphate + D-Glyceraldehyde 3-phosphate <=> D-Erythrose 4-phosphate + D-Xylulose 5-phosphate (R01067, EC 2.2.1.1). Catalysed by transketolase: ACJ67_12355.
9) D-Fructose 6-phosphate <=> alpha-D-Glucose 6-phosphate. alpha-D-Glucose 6-phosphate <=> D-Fructose 6-phosphate (R13199, EC 5.3.1.9). Catalysed by glucose-6-phosphate isomerase: pgi (ACJ67_07165).
10) alpha-D-Glucose 6-phosphate <=> beta-D-Glucose 6-phosphate (R02739, EC 5.1.3.15, 5.3.1.9). Catalysed by glucose-6-phosphate 1-epimerase: ACJ67_02820; glucose-6-phosphate isomerase: pgi.

Valine/isoleucine biosynthesis, pyruvate => valine / 2-oxobutanoate => isoleucine (module M00019, complete in this genome):
1) Pyruvate <=> (S)-2-Acetolactate. (S)-2-Acetolactate + CO2 <=> 2 Pyruvate (R00226, EC 2.2.1.6). Catalysed by acetolactate synthase I/II/III large subunit: ACJ67_12270; acetolactate synthase I/III small subunit: ACJ67_12275.
2) (S)-2-Acetolactate <=> 3-Hydroxy-3-methyl-2-oxobutanoic acid (R05071, EC 1.1.1.86). Catalysed by ketol-acid reductoisomerase: ACJ67_12280.
3) 3-Hydroxy-3-methyl-2-oxobutanoic acid => (R)-2,3-Dihydroxy-3-methylbutanoate. (R)-2,3-Dihydroxy-3-methylbutanoate + NADP+ <=> 3-Hydroxy-3-methyl-2-oxobutanoic acid + NADPH + H+ (R04440, EC 1.1.1.86). Catalysed by ketol-acid reductoisomerase: ACJ67_12280.
  Alternative to steps 2-3: (S)-2-Acetolactate => (R)-2,3-Dihydroxy-3-methylbutanoate. (R)-2,3-Dihydroxy-3-methylbutanoate + NADP+ <=> (S)-2-Acetolactate + NADPH + H+ (R04439, EC 1.1.1.86). Catalysed by ketol-acid reductoisomerase: ACJ67_12280.
4) (R)-2,3-Dihydroxy-3-methylbutanoate <=> 3-Methyl-2-oxobutanoic acid. (R)-2,3-Dihydroxy-3-methylbutanoate <=> 3-Methyl-2-oxobutanoic acid + H2O (R04441, EC 4.2.1.9). Catalysed by dihydroxy-acid dehydratase: ACJ67_02815.
5) 3-Methyl-2-oxobutanoic acid <=> L-Valine. L-Valine + 2-Oxoglutarate <=> 3-Methyl-2-oxobutanoic acid + L-Glutamate (R01214, EC 2.6.1.42). Catalysed by branched-chain amino acid aminotransferase: ACJ67_11835.
6) New starting compound: 2-Oxobutanoate <=> (S)-2-Aceto-2-hydroxybutanoate. Pyruvate + 2-Oxobutanoate <=> (S)-2-Aceto-2-hydroxybutanoate + CO2 (R08648, EC 2.2.1.6). Catalysed by acetolactate synthase I/II/III large subunit: ACJ67_12270; acetolactate synthase I/III small subunit: ACJ67_12275.
7) (S)-2-Aceto-2-hydroxybutanoate <=> (R)-3-Hydroxy-3-methyl-2-oxopentanoate (R05069, EC 1.1.1.86). Catalysed by ketol-acid reductoisomerase: ACJ67_12280.
8) (R)-3-Hydroxy-3-methyl-2-oxopentanoate => (R)-2,3-Dihydroxy-3-methylpentanoate. (R)-2,3-Dihydroxy-3-methylpentanoate + NADP+ <=> (R)-3-Hydroxy-3-methyl-2-oxopentanoate + NADPH + H+ (R05068, EC 1.1.1.86). Catalysed by ketol-acid reductoisomerase: ACJ67_12280.
9) (R)-2,3-Dihydroxy-3-methylpentanoate <=> (S)-3-Methyl-2-oxopentanoic acid. (R)-2,3-Dihydroxy-3-methylpentanoate <=> (S)-3-Methyl-2-oxopentanoic acid + H2O (R05070, EC 4.2.1.9). Catalysed by dihydroxy-acid dehydratase: ACJ67_02815.
10) (S)-3-Methyl-2-oxopentanoic acid <=> L-Isoleucine. L-Isoleucine + 2-Oxoglutarate <=> (S)-3-Methyl-2-oxopentanoic acid + L-Glutamate (R02199, EC 2.6.1.42). Catalysed by branched-chain amino acid aminotransferase: ACJ67_11835.

De novo purine biosynthesis, PRPP + glutamine => IMP (module M00048, complete in this genome):
1) 5-Phospho-alpha-D-ribose 1-diphosphate + L-Glutamine <=> 5-Phosphoribosylamine. 5-Phosphoribosylamine + Diphosphate + L-Glutamate <=> L-Glutamine + 5-Phospho-alpha-D-ribose 1-diphosphate + H2O (R01072, EC 2.4.2.14). Catalysed by amidophosphoribosyltransferase: ACJ67_08260.
2) 5-Phosphoribosylamine <=> 5'-Phosphoribosylglycinamide. ATP + 5-Phosphoribosylamine + Glycine <=> ADP + Orthophosphate + 5'-Phosphoribosylglycinamide (R04144, EC 6.3.4.13). Catalysed by phosphoribosylamine---glycine ligase: ACJ67_02850.
3) 5'-Phosphoribosylglycinamide <=> 5'-Phosphoribosyl-N-formylglycinamide. Formate + ATP + 5'-Phosphoribosylglycinamide <=> ADP + Orthophosphate + 5'-Phosphoribosyl-N-formylglycinamide (R06974, EC 6.3.1.21). Catalysed by phosphoribosylglycinamide formyltransferase 2: ACJ67_07355.
4) 5'-Phosphoribosyl-N-formylglycinamide <=> 2-(Formamido)-N1-(5'-phosphoribosyl)acetamidine. ATP + 5'-Phosphoribosyl-N-formylglycinamide + L-Glutamine + H2O <=> ADP + Orthophosphate + 2-(Formamido)-N1-(5'-phosphoribosyl)acetamidine + L-Glutamate (R04463, EC 6.3.5.3). Catalysed by phosphoribosylformylglycinamidine synthase: ACJ67_04780.
5) 2-(Formamido)-N1-(5'-phosphoribosyl)acetamidine <=> Aminoimidazole ribotide. ATP + 2-(Formamido)-N1-(5'-phosphoribosyl)acetamidine <=> ADP + Orthophosphate + Aminoimidazole ribotide (R04208, EC 6.3.3.1). Catalysed by phosphoribosylformylglycinamidine cyclo-ligase: ACJ67_13235.
6) Aminoimidazole ribotide <=> 5-Carboxyamino-1-(5-phospho-D-ribosyl)imidazole. ATP + Aminoimidazole ribotide + HCO3- <=> ADP + Orthophosphate + 5-Carboxyamino-1-(5-phospho-D-ribosyl)imidazole (R07404, EC 6.3.4.18). Catalysed by 5-(carboxyamino)imidazole ribonucleotide synthase: ACJ67_03500.
7) 5-Carboxyamino-1-(5-phospho-D-ribosyl)imidazole <=> 1-(5-Phospho-D-ribosyl)-5-amino-4-imidazolecarboxylate (R07405, EC 5.4.99.18). Catalysed by 5-(carboxyamino)imidazole ribonucleotide mutase: ACJ67_03495.
8) 1-(5-Phospho-D-ribosyl)-5-amino-4-imidazolecarboxylate <=> 1-(5'-Phosphoribosyl)-5-amino-4-(N-succinocarboxamide)-imidazole. ATP + 1-(5-Phospho-D-ribosyl)-5-amino-4-imidazolecarboxylate + L-Aspartate <=> ADP + Orthophosphate + 1-(5'-Phosphoribosyl)-5-amino-4-(N-succinocarboxamide)-imidazole (R04591, EC 6.3.2.6). Catalysed by phosphoribosylaminoimidazole-succinocarboxamide synthase: ACJ67_03190.
9) 1-(5'-Phosphoribosyl)-5-amino-4-(N-succinocarboxamide)-imidazole <=> 1-(5'-Phosphoribosyl)-5-amino-4-imidazolecarboxamide. 1-(5'-Phosphoribosyl)-5-amino-4-(N-succinocarboxamide)-imidazole <=> Fumarate + 1-(5'-Phosphoribosyl)-5-amino-4-imidazolecarboxamide (R04559, EC 4.3.2.2). Catalysed by adenylosuccinate lyase: ACJ67_09210.
10) 1-(5'-Phosphoribosyl)-5-amino-4-imidazolecarboxamide <=> 1-(5'-Phosphoribosyl)-5-formamido-4-imidazolecarboxamide. 10-Formyltetrahydrofolate + 1-(5'-Phosphoribosyl)-5-amino-4-imidazolecarboxamide <=> Tetrahydrofolate + 1-(5'-Phosphoribosyl)-5-formamido-4-imidazolecarboxamide (R04560, EC 2.1.2.3). Catalysed by phosphoribosylaminoimidazolecarboxamide formyltransferase / IMP cyclohydrolase: purH (ACJ67_02855).
11) 1-(5'-Phosphoribosyl)-5-formamido-4-imidazolecarboxamide <=> IMP. IMP + H2O <=> 1-(5'-Phosphoribosyl)-5-formamido-4-imidazolecarboxamide (R01127, EC 3.5.4.10). Catalysed by phosphoribosylaminoimidazolecarboxamide formyltransferase / IMP cyclohydrolase: purH.

Heme biosynthesis, plants and bacteria, glutamate => heme (module M00121, complete in this genome):
1) L-Glutamate <=> L-Glutamyl-tRNA(Glu). tRNA(Glu) + L-Glutamate + ATP <=> L-Glutamyl-tRNA(Glu) + Diphosphate + AMP (R05578, EC 6.1.1.17). Catalysed by glutamyl-tRNA synthetase: ACJ67_07050.
2) L-Glutamyl-tRNA(Glu) <=> (S)-4-Amino-5-oxopentanoate. L-Glutamyl-tRNA(Glu) + NADPH + H+ <=> (S)-4-Amino-5-oxopentanoate + tRNA(Glu) + NADP+ (R04109, EC 1.2.1.70). Catalysed by glutamyl-tRNA reductase: ACJ67_14190.
3) (S)-4-Amino-5-oxopentanoate <=> 5-Aminolevulinate. 5-Aminolevulinate <=> (S)-4-Amino-5-oxopentanoate (R02272, EC 5.4.3.8). Catalysed by glutamate-1-semialdehyde 2,1-aminomutase: ACJ67_08715, ACJ67_13450.
4) 5-Aminolevulinate <=> Porphobilinogen. 2 5-Aminolevulinate <=> Porphobilinogen + 2 H2O (R00036, EC 4.2.1.24). Catalysed by porphobilinogen synthase: ACJ67_14230.
5) Porphobilinogen <=> Hydroxymethylbilane. 4 Porphobilinogen + H2O <=> Hydroxymethylbilane + 4 Ammonia (R00084, EC 2.5.1.61). Catalysed by hydroxymethylbilane synthase: ACJ67_00410.
6) Hydroxymethylbilane <=> Uroporphyrinogen III. Hydroxymethylbilane <=> Uroporphyrinogen III + H2O (R03165, EC 4.2.1.75). Catalysed by uroporphyrinogen-III synthase: ACJ67_00415.
7) Uroporphyrinogen III <=> Coproporphyrinogen III. Uroporphyrinogen III <=> Coproporphyrinogen III + 4 CO2 (R03197, EC 4.1.1.37). Catalysed by uroporphyrinogen decarboxylase: ACJ67_13465.
8) Coproporphyrinogen III <=> Protoporphyrinogen IX. Coproporphyrinogen III + Oxygen <=> Protoporphyrinogen IX + 2 CO2 + 2 H2O (R03220, EC 1.3.3.3). Catalysed by coproporphyrinogen III oxidase: ACJ67_02845. Alternatively: Coproporphyrinogen III + 2 S-Adenosyl-L-methionine <=> Protoporphyrinogen IX + 2 CO2 + 2 L-Methionine + 2 5'-Deoxyadenosine (R06895, EC 1.3.98.3). Catalysed by oxygen-independent coproporphyrinogen III oxidase: ACJ67_06290.
9) Protoporphyrinogen IX <=> Protoporphyrin. Protoporphyrinogen IX + 3 Acceptor <=> Protoporphyrin + 3 Reduced acceptor (R12605, EC 1.3.99.-). Catalysed by protoporphyrinogen IX oxidase: ACJ67_11380.
10) Protoporphyrin <=> Heme. Protoporphyrin + Fe2+ <=> Heme + 2 H+ (R00310, EC 4.98.1.1). Catalysed by protoporphyrin/coproporphyrin ferrochelatase: ACJ67_09940.

Histidine biosynthesis, PRPP => histidine (module M00026, complete in this genome):
1) 5-Phospho-alpha-D-ribose 1-diphosphate <=> 1-(5-Phospho-D-ribosyl)-ATP. 1-(5-Phospho-D-ribosyl)-ATP + Diphosphate <=> ATP + 5-Phospho-alpha-D-ribose 1-diphosphate (R01071, EC 2.4.2.17). Catalysed by ATP phosphoribosyltransferase: hisG (ACJ67_02405); ATP phosphoribosyltransferase regulatory subunit: hisZ (ACJ67_07080).
2) 1-(5-Phospho-D-ribosyl)-ATP <=> Phosphoribosyl-AMP. 1-(5-Phospho-D-ribosyl)-ATP + H2O <=> Phosphoribosyl-AMP + Diphosphate (R04035, EC 3.6.1.31). Catalysed by phosphoribosyl-ATP pyrophosphohydrolase: ACJ67_02450.
3) Phosphoribosyl-AMP <=> 5-(5-Phospho-D-ribosylaminoformimino)-1-(5-phosphoribosyl)-imidazole-4-carboxamide. Phosphoribosyl-AMP + H2O <=> 5-(5-Phospho-D-ribosylaminoformimino)-1-(5-phosphoribosyl)-imidazole-4-carboxamide (R04037, EC 3.5.4.19). Catalysed by phosphoribosyl-AMP cyclohydrolase: hisI (ACJ67_02445).
4) 5-(5-Phospho-D-ribosylaminoformimino)-1-(5-phosphoribosyl)-imidazole-4-carboxamide <=> N-(5'-Phospho-D-1'-ribulosylformimino)-5-amino-1-(5''-phospho-D-ribosyl)-4-imidazolecarboxamide (R04640, EC 5.3.1.16). Catalysed by phosphoribosylformimino-5-aminoimidazole carboxamide ribotide isomerase: ACJ67_02435, ACJ67_07430.
5) N-(5'-Phospho-D-1'-ribulosylformimino)-5-amino-1-(5''-phospho-D-ribosyl)-4-imidazolecarboxamide <=> D-erythro-1-(Imidazol-4-yl)glycerol 3-phosphate. N-(5'-Phospho-D-1'-ribulosylformimino)-5-amino-1-(5''-phospho-D-ribosyl)-4-imidazolecarboxamide + L-Glutamine <=> D-erythro-1-(Imidazol-4-yl)glycerol 3-phosphate + 1-(5'-Phosphoribosyl)-5-amino-4-imidazolecarboxamide + L-Glutamate (R04558, EC 4.3.2.10). Catalysed by imidazole glycerol-phosphate synthase subunit HisF: ACJ67_02440; imidazole glycerol-phosphate synthase subunit HisH: hisH (ACJ67_02430).
6) D-erythro-1-(Imidazol-4-yl)glycerol 3-phosphate <=> 3-(Imidazol-4-yl)-2-oxopropyl phosphate. D-erythro-1-(Imidazol-4-yl)glycerol 3-phosphate <=> 3-(Imidazol-4-yl)-2-oxopropyl phosphate + H2O (R03457, EC 4.2.1.19). Catalysed by imidazoleglycerol-phosphate dehydratase: ACJ67_02425.
7) 3-(Imidazol-4-yl)-2-oxopropyl phosphate <=> L-Histidinol phosphate. L-Histidinol phosphate + 2-Oxoglutarate <=> 3-(Imidazol-4-yl)-2-oxopropyl phosphate + L-Glutamate (R03243, EC 2.6.1.9). Catalysed by histidinol-phosphate aminotransferase: ACJ67_02415, ACJ67_08235.
8) L-Histidinol phosphate <=> L-Histidinol. L-Histidinol phosphate + H2O <=> L-Histidinol + Orthophosphate (R03013, EC 3.1.3.15). Catalysed by histidinol-phosphatase: ACJ67_03370.
9) L-Histidinol <=> L-Histidinal. L-Histidinol + NAD+ <=> L-Histidinal + NADH + H+ (R03012, EC 1.1.1.23). Catalysed by histidinol dehydrogenase: ACJ67_02410.
10) L-Histidinal <=> L-Histidine. L-Histidinal + H2O + NAD+ <=> L-Histidine + NADH + H+ (R01163, EC 1.1.1.23). Catalysed by histidinol dehydrogenase: ACJ67_02410.

Lysine biosynthesis, succinyl-DAP pathway, aspartate => lysine (module M00016, complete in this genome):
1) L-Aspartate <=> 4-Phospho-L-aspartate. ATP + L-Aspartate <=> ADP + 4-Phospho-L-aspartate (R00480, EC 2.7.2.4). Catalysed by aspartate kinase: ACJ67_04955.
2) 4-Phospho-L-aspartate <=> L-Aspartate 4-semialdehyde. L-Aspartate 4-semialdehyde + Orthophosphate + NADP+ <=> 4-Phospho-L-aspartate + NADPH + H+ (R02291, EC 1.2.1.11). Catalysed by aspartate-semialdehyde dehydrogenase: ACJ67_08310.
3) L-Aspartate 4-semialdehyde <=> (2S,4S)-4-Hydroxy-2,3,4,5-tetrahydrodipicolinate. L-Aspartate 4-semialdehyde + Pyruvate <=> (2S,4S)-4-Hydroxy-2,3,4,5-tetrahydrodipicolinate + H2O (R10147, EC 4.3.3.7). Catalysed by 4-hydroxy-tetrahydrodipicolinate synthase: ACJ67_03280, ACJ67_13085.
4) (2S,4S)-4-Hydroxy-2,3,4,5-tetrahydrodipicolinate <=> 2,3,4,5-Tetrahydrodipicolinate. 2,3,4,5-Tetrahydrodipicolinate + NAD+ + H2O <=> (2S,4S)-4-Hydroxy-2,3,4,5-tetrahydrodipicolinate + NADH + H+ (R04198, EC 1.17.1.8). Catalysed by 4-hydroxy-tetrahydrodipicolinate reductase: ACJ67_09895. Alternatively: 2,3,4,5-Tetrahydrodipicolinate + NADP+ + H2O <=> (2S,4S)-4-Hydroxy-2,3,4,5-tetrahydrodipicolinate + NADPH + H+ (R04199, EC 1.17.1.8). Catalysed by 4-hydroxy-tetrahydrodipicolinate reductase: ACJ67_09895.
5) 2,3,4,5-Tetrahydrodipicolinate <=> N-Succinyl-2-L-amino-6-oxoheptanedioate. Succinyl-CoA + 2,3,4,5-Tetrahydrodipicolinate + H2O <=> CoA + N-Succinyl-2-L-amino-6-oxoheptanedioate (R04365, EC 2.3.1.117). Catalysed by 2,3,4,5-tetrahydropyridine-2,6-dicarboxylate N-succinyltransferase: ACJ67_05210.
6) N-Succinyl-2-L-amino-6-oxoheptanedioate <=> N-Succinyl-LL-2,6-diaminoheptanedioate. N-Succinyl-LL-2,6-diaminoheptanedioate + 2-Oxoglutarate <=> N-Succinyl-2-L-amino-6-oxoheptanedioate + L-Glutamate (R04475, EC 2.6.1.17). Catalysed by acetylornithine/N-succinyldiaminopimelate aminotransferase: ACJ67_08365; N-succinyldiaminopimelate aminotransferase: ACJ67_07985.
7) N-Succinyl-LL-2,6-diaminoheptanedioate <=> LL-2,6-Diaminoheptanedioate. N-Succinyl-LL-2,6-diaminoheptanedioate + H2O <=> Succinate + LL-2,6-Diaminoheptanedioate (R02734, EC 3.5.1.18). Catalysed by succinyl-diaminopimelate desuccinylase: ACJ67_05195.
8) LL-2,6-Diaminoheptanedioate <=> meso-2,6-Diaminoheptanedioate (R02735, EC 5.1.1.7). Catalysed by diaminopimelate epimerase: ACJ67_02285.
9) meso-2,6-Diaminoheptanedioate <=> L-Lysine. meso-2,6-Diaminoheptanedioate <=> L-Lysine + CO2 (R00451, EC 4.1.1.20). Catalysed by diaminopimelate decarboxylase: ACJ67_00670.
